Organism: Homo sapiens
Category: Metabolic

Summary:
A triglyceride (TG, triacylglycerol, TAG, or triacylglyceride) is an ester derived from glycerol and three fatty acids. Triglycerides are the main constituents of body fat in humans and other animals, as well as vegetable fat. They are also present in the blood to enable the bidirectional transference of adipose fat and blood glucose from the liver, and are a major component of human skin oils. (Wikipedia) De novo biosynthesis of triglycerides is also known as the phosphatidic acid pathway, and it is mainly associated with the liver and adipose tissue. All membrane-localized enzymes are coloured dark green in the image. First, dihydroxyacetone phosphate (or glycerone phosphate) from glycolysis is used by the cytosolic enzyme glycerol-3-phosphate dehydrogenase [NAD(+)] to synthesize sn-glycerol 3-phosphate. Second, the mitochondrial outer membrane enzyme glycerol-3-phosphate acyltransferase esterifies an acyl-group to the sn-1 position of sn-glycerol 3-phosphate to form 1-acyl-sn-glycerol 3-phosphate (lysophosphatidic acid or LPA). The next three steps are localized to the endoplasmic reticulum membrane. The enzyme 1-acyl-sn-glycerol-3-phosphate acyltransferase converts LPA into phosphatidic acid (1,2-diacyl-sn-glycerol 3-phosphate) by esterifying an acyl-group to the sn-2 position of the glycerol backbone. Next, magnesium-dependent phosphatidate phosphatase catalyzes the conversion of phosphatidic acid into diacylglycerol. Last, the enzyme diacylglycerol O-acyltransferase synthesizes triacylglycerol from diacylglycerol and a fatty acyl-CoA.

Reactions:
1. NADH + Dihydroxyacetone phosphate + Hydrogen Ion => NAD + Glycerol 3-phosphate; enzyme: Glycerol-3-phosphate dehydrogenase [NAD(+)], cytoplasmic (GPD1)
2. Glycerol 3-phosphate + Adrenoyl-CoA => Coenzyme A + LPA(22:4(7Z,10Z,13Z,16Z)/0:0); enzyme: Glycerol-3-phosphate acyltransferase 1, mitochondrial (GPAM)
3. LPA(22:4(7Z,10Z,13Z,16Z)/0:0) + Erucoyl-CoA => Coenzyme A + PA(22:4(7Z,10Z,13Z,16Z)/22:1(13Z)); enzyme: 1-acyl-sn-glycerol-3-phosphate acyltransferase alpha (AGPAT1)
4. Water + PA(22:4(7Z,10Z,13Z,16Z)/22:1(13Z)) => DG(22:4(7Z,10Z,13Z,16Z)/22:1(13Z)/0:0) + Phosphate; enzyme: Phosphatidate phosphatase LPIN1 (LPIN1)
5. DG(22:4(7Z,10Z,13Z,16Z)/22:1(13Z)/0:0) + Eicosatetraenoyl-CoA => Coenzyme A + TG(22:4(7Z,10Z,13Z,16Z)/22:1(13Z)/20:4(8Z,11Z,14Z,17Z)); enzyme: Diacylglycerol O-acyltransferase 1 (DGAT1)

Linked pathways:
Glycolysis via Dihydroxyacetone phosphate

Proteins:
Glycerol-3-phosphate acyltransferase 1, mitochondrial (GPAM, Q9HCL2); Glycerol-3-phosphate dehydrogenase [NAD(+)], cytoplasmic (GPD1, P21695); 1-acyl-sn-glycerol-3-phosphate acyltransferase alpha (AGPAT1, Q99943); Diacylglycerol O-acyltransferase 1 (DGAT1, O75907); Phosphatidate phosphatase LPIN1 (LPIN1, Q14693)

Metabolites:
Adrenoyl-CoA; Coenzyme A; DG(22:4(7Z,10Z,13Z,16Z)/22:1(13Z)/0:0); Dihydroxyacetone phosphate; Eicosatetraenoyl-CoA; Erucoyl-CoA; Glycerol 3-phosphate; Hydrogen Ion; LPA(22:4(7Z,10Z,13Z,16Z)/0:0); NAD; NADH; PA(22:4(7Z,10Z,13Z,16Z)/22:1(13Z)); Phosphate; TG(22:4(7Z,10Z,13Z,16Z)/22:1(13Z)/20:4(8Z,11Z,14Z,17Z)); Water

References:
PMID 18238778, PMID 21873652, PMID 16214399, PMID 8944226, PMID 24549054, PMID 7772607, PMID 14702039, PMID 17974005

Pathway: De Novo Triacylglycerol Biosynthesis TG(22:4(7Z,10Z,13Z,16Z)/22:1(13Z)/20:4(8Z,11Z,14Z,17Z)) (SMP0025327, PW026202)